De Novo Triacylglycerol Biosynthesis TG(24:1(15Z)/20:0/22:4(7Z,10Z,13Z,16Z)) (SMP0023834, PW024709)

Organism: Homo sapiens
Category: Metabolic

Description
A triglyceride (TG, triacylglycerol, TAG, or triacylglyceride) is an ester derived from glycerol and three fatty acids. Triglycerides are the main constituents of body fat in humans and other animals, as well as vegetable fat. They are also present in the blood to enable the bidirectional transference of adipose fat and blood glucose from the liver, and are a major component of human skin oils. (Wikipedia) De novo biosynthesis of triglycerides is also known as the phosphatidic acid pathway, and it is mainly associated with the liver and adipose tissue. All membrane-localized enzymes are coloured dark green in the image. First, dihydroxyacetone phosphate (or glycerone phosphate) from glycolysis is used by the cytosolic enzyme glycerol-3-phosphate dehydrogenase [NAD(+)] to synthesize sn-glycerol 3-phosphate. Second, the mitochondrial outer membrane enzyme glycerol-3-phosphate acyltransferase esterifies an acyl-group to the sn-1 position of sn-glycerol 3-phosphate to form 1-acyl-sn-glycerol 3-phosphate (lysophosphatidic acid or LPA). The next three steps are localized to the endoplasmic reticulum membrane. The enzyme 1-acyl-sn-glycerol-3-phosphate acyltransferase converts LPA into phosphatidic acid (1,2-diacyl-sn-glycerol 3-phosphate) by esterifying an acyl-group to the sn-2 position of the glycerol backbone. Next, magnesium-dependent phosphatidate phosphatase catalyzes the conversion of phosphatidic acid into diacylglycerol. Last, the enzyme diacylglycerol O-acyltransferase synthesizes triacylglycerol from diacylglycerol and a fatty acyl-CoA.

Steps
1. NADH + Dihydroxyacetone phosphate + Hydrogen Ion => NAD + Glycerol 3-phosphate; enzyme: Glycerol-3-phosphate dehydrogenase [NAD(+)], cytoplasmic (GPD1)
2. Nervonoyl-CoA + Glycerol 3-phosphate => Coenzyme A + LPA(24:1(15Z)/0:0); enzyme: Glycerol-3-phosphate acyltransferase 1, mitochondrial (GPAM)
3. Eicosanoyl-CoA + LPA(24:1(15Z)/0:0) => Coenzyme A + PA(24:1(15Z)/20:0); enzyme: 1-acyl-sn-glycerol-3-phosphate acyltransferase alpha (AGPAT1)
4. PA(24:1(15Z)/20:0) + Water => DG(24:1(15Z)/20:0/0:0) + Phosphate; enzyme: Phosphatidate phosphatase LPIN1 (LPIN1)
5. DG(24:1(15Z)/20:0/0:0) + Adrenoyl-CoA => Coenzyme A + TG(24:1(15Z)/20:0/22:4(7Z,10Z,13Z,16Z)); enzyme: Diacylglycerol O-acyltransferase 1 (DGAT1)

Linked pathways
Glycolysis via Dihydroxyacetone phosphate

Proteins
Glycerol-3-phosphate acyltransferase 1, mitochondrial (GPAM, Q9HCL2); Glycerol-3-phosphate dehydrogenase [NAD(+)], cytoplasmic (GPD1, P21695); 1-acyl-sn-glycerol-3-phosphate acyltransferase alpha (AGPAT1, Q99943); Diacylglycerol O-acyltransferase 1 (DGAT1, O75907); Phosphatidate phosphatase LPIN1 (LPIN1, Q14693)

Metabolites
Adrenoyl-CoA; Coenzyme A; DG(24:1(15Z)/20:0/0:0); Dihydroxyacetone phosphate; Eicosanoyl-CoA; Glycerol 3-phosphate; Hydrogen Ion; LPA(24:1(15Z)/0:0); NAD; NADH; Nervonoyl-CoA; PA(24:1(15Z)/20:0); Phosphate; TG(24:1(15Z)/20:0/22:4(7Z,10Z,13Z,16Z)); Water

References
PMID 18238778, PMID 21873652, PMID 16214399, PMID 8944226, PMID 24549054, PMID 7772607, PMID 14702039, PMID 17974005